317018.4 (emmamglass/ProbioticsAndWomensHealth): Glycerophospholipid metabolism
Organism: Nesterenkonia sandarakina
16 reactions and 21 genes.
The model file names no subsystems; reactions are grouped by the subsystem or pathway that their identifiers have in BiGG, VMH, KEGG or MetaCyc, so a group may be only a fragment of its pathway.
Gene identifiers with a prefix, such as cig:E7741_00175, appear to be sequence matches in KEGG and can belong to other species.

reaction | equation | compartment | EC | gene rule | PMID
Glycerophosphodiester phosphodiesterase (Glycerophosphoethanolamine) | Glycerophosphoethanolamine + H2O -> Aminoethanol + H+ + Glycerol-3-phosphate | cytosol | 3.1.4.2, 3.1.4.46 | cig:E7741_00175 or dva:DAD186_20950 or cig:E7741_00475 or euz:DVS28_a5011 | -
RXN-6841 | FAD + Glycerol-3-phosphate <-> Glycerone-phosphate + FADH2 | cytosol | 1.1.5.3, 1.1.99.5 | arn:CGK93_13100 or clb:Clo1100_2356 | -
1.1.1.8-RXN | NAD + Glycerol-3-phosphate <-> NADH + H+ + Glycerone-phosphate | cytosol | 1.1.1.8, 1.1.1.94 | cig:E7741_09495 | -
Glycerol-3-Phosphate Dehydrogenase (Nad(P)+)-(Nadp) | NADP + Glycerol-3-phosphate <-> NADPH + H+ + Glycerone-phosphate | cytosol | 1.1.1.94 | cig:E7741_09495 | -
CDPdiacylglycerol:sn-glycerol-3-phosphate 3-phosphatidyltransferase | CDP-diacylglycerol + Glycerol-3-phosphate <-> Phosphatidylglycerophosphate + CMP + H+ | cytosol | 2.7.8.5 | nou:Natoc_1640 or psni:NIBR502771_18390 or psul:AU252_20760 | -
Phosphatidylethanolamine phosphatidohydrolase | H2O + Phosphatidylethanolamine <-> H+ + Aminoethanol + 1,2-diacyl-sn-glycerol 3-phosphate | cytosol | 3.1.4.4 | bue:BRPE67_BCDS02640 | -
Phosphatidylcholine phosphatidohydrolase | H2O + Lecithin <-> H+ + Choline + 1,2-diacyl-sn-glycerol 3-phosphate | cytosol | 3.1.4.4 | bue:BRPE67_BCDS02640 | -
CTP:phosphatidate cytidyltransferase | CTP + 1,2-diacyl-sn-glycerol 3-phosphate <-> PPi + CDP-diacylglycerol | cytosol | 2.7.7.41 | acry:AC20117_16435 | -
Cdp-Diacylglycerol:Phosphatidylglycerol 3-Phosphatidyltransferase | CDP-diacylglycerol + Phosphatidylglycerol <-> Cardiolipin + CMP + H+ | cytosol | 2.7.8.- | nae:BHE16_04400 | -
cardiolipin synthase | 2 Phosphatidylglycerol <-> Cardiolipin + Glycerol | cytosol | 2.7.8.- | chn:A605_08665 or lpav:PLANPX_4319 or dlu:A6035_00825 | -
Sn-Glycero-3-Phosphocholine Glycerophosphohydrolase | Glycerophosphocholine + H2O -> H+ + Glycerol-3-phosphate + Choline | cytosol | 3.1.4.2, 3.1.4.46 | cig:E7741_00175 or dva:DAD186_20950 or cig:E7741_00475 or euz:DVS28_a5011 | -
Geranylgeranyl Diphosphate:Sn-3-O-(Geranylgeranyl)Glycerol 1-Phosphate Geranylgeranyltransferase | sn-3-O-(Geranylgeranyl)glycerol 1-phosphate + Geranylgeranyl diphosphate -> 2,3-Bis-O-(geranylgeranyl)glycerol 1-phosphate + PPi + H+ | cytosol | 2.5.1.42 | mcw:A8L33_02805 or thh:CDI07_08145 | -
Phsophatidyl-L-serine carboxy-lyase | ps_BS + H+ <-> CO2 + Phosphatidylethanolamine | cytosol | 4.1.1.65 | tth:TT_C0815 or lst:LSS_02669 | -
S-Adenosyl-L-methionine:phosphatidylethanolamine N-methyltransferase | Phosphatidylethanolamine + S-Adenosyl-L-methionine <-> Phosphatidyl-N-methylethanolamine + S-Adenosyl-homocysteine + H+ | cytosol | 2.1.1.17 | splk:AV944_05735 | -
S-Adenosyl-L-Methionine:Phosphatidyl-N-Dimethylethanolamine N-Methyltransferase | Phosphatidyl-N-dimethylethanolamine + S-Adenosyl-L-methionine <-> Lecithin + S-Adenosyl-homocysteine + H+ | cytosol | 2.1.1.71 | splk:AV944_05735 | -
Phosphatidyl-N-Methylethanolamine N-Methyltransferase | S-Adenosyl-L-methionine + Phosphatidyl-N-methylethanolamine <-> S-Adenosyl-homocysteine + H+ + Phosphatidyl-N-dimethylethanolamine | cytosol | 2.1.1.71 | splk:AV944_05735 | -

Genes: arn:CGK93_13100, clb:Clo1100_2356, cig:E7741_00175, dva:DAD186_20950, cig:E7741_00475, euz:DVS28_a5011, splk:AV944_05735, nou:Natoc_1640, psni:NIBR502771_18390, psul:AU252_20760, bue:BRPE67_BCDS02640, chn:A605_08665, lpav:PLANPX_4319, dlu:A6035_00825, mcw:A8L33_02805, thh:CDI07_08145, acry:AC20117_16435, nae:BHE16_04400, cig:E7741_09495, tth:TT_C0815, lst:LSS_02669